Lysine biosynthesis in an organism or community that the file does not name
Subsystem of SRR9222073.asm1 (Gibbons-Lab/2021_microbiome_course_data), a genome-scale metabolic model of an organism or community that the file does not name. It holds 4 reactions and 5 genes.
The model file names no subsystems; reactions are grouped by the subsystem or pathway that their identifiers have in BiGG, VMH, KEGG or MetaCyc, so a group may be only a fragment of its pathway.

reaction | equation | compartment | EC | gene rule | PMID
Dihydrodipicolinate reductase (NADH) reversible | 2,3-Dihydrodipicolinate + H+ + NADH => NAD+ + 2,3,4,5-Tetrahydrodipicolinate | cytosol | 1.3.1.26 | k79_23_13 | -
L-2,3,4,5-tetrahydrodipicolinate N2-acetyltransferase | Acetyl-CoA + H2O + 2,3,4,5-Tetrahydrodipicolinate <=> CoA + N-Acetyl-L-2-amino-6-oxopimelate | cytosol | 2.3.1.-, 2.3.1.89 | k79_23_12 | -
E N-acetyl-L,L-diaminopimelate aminotransferase | L-Glutamate + N-Acetyl-L-2-amino-6-oxopimelate <=> 2-Oxoglutarate + N6-Acetyl-LL-2,6-diaminoheptanedioate | cytosol | 2.6.1.- | k79_112_110 | -
N-acetyl-L,L-diaminopimelate deacetylase | H2O + N6-Acetyl-LL-2,6-diaminoheptanedioate <=> LL-2,6-Diaminoheptanedioate + Acetate | cytosol | 3.5.1.47 | k79_10_3 or k79_34_40 | -

Genes: k79_112_110, k79_10_3, k79_34_40, k79_23_13, k79_23_12